AGORA2 Citrobacter sp L17: Cholesterol metabolism
Organism: Citrobacter sp L17
4 reactions and 3 genes.

reaction | equation | compartment | EC | gene rule | PMID
Dimethylallyltranstransferase | Dimethylallyl diphosphate + Isopentenyl diphosphate => Geranyl diphosphate + Diphosphate | cytosol | 2.5.1.1 | B397_RS14130 and unknown genes and B397_RS0124150 | -
Geranyltranstransferase | Geranyl diphosphate + Isopentenyl diphosphate => Farnesyl diphosphate + Diphosphate | cytosol | 2.5.1.10 | B397_RS14130 and unknown genes and B397_RS0124150 | -
Farnesyltranstransferase | Farnesyl diphosphate + Isopentenyl diphosphate => 2-trans,6-trans,10-trans-geranylgeranyl diphosphate(3-) + Diphosphate | cytosol | 2.5.1.29 | B397_RS0124150 | -
Farnesyltranstransferase (Trans, Trans, Cis-Geranylgeranyl Diphosphate-Generating) | Farnesyl diphosphate + Isopentenyl diphosphate => Diphosphate + trans,trans,cis-Geranylgeranyl diphosphate | cytosol | 2.5.1.- | B397_RS19865 | -

Genes: B397_RS14130, B397_RS0124150, B397_RS19865